One subsystem of KBase model GCF_000007145.1, a genome-scale metabolic model of Xanthomonas campestris pv. campestris str. ATCC 33913: 10 reactions and 8 genes.
The model file names no subsystems; reactions are grouped by the subsystem or pathway that their identifiers have in BiGG, VMH, KEGG or MetaCyc, so a group may be only a fragment of its pathway.

1. (S)-2-Aceto-2-hydroxybutanoate:NADP+ oxidoreductase (isomerizing), EC 1.1.1.86, 5.4.99.3
   2-Aceto-2-hydroxybutanoate <-> (R)-3-Hydroxy-3-methyl-2-oxopentanoate  (cytosol)
   Genes: XCC3323

2. (R)-2,3-Dihydroxy-3-methylpentanoate:NADP+ oxidoreductase (isomerizing), EC 1.1.1.86
   NADP + 2,3-Dihydroxy-3-methylvalerate <-> NADPH + H+ + (R)-3-Hydroxy-3-methyl-2-oxopentanoate  (cytosol)
   Genes: XCC3323

3. L-Valine:pyruvate aminotransferase, EC 2.6.1.66
   Pyruvate + L-Valine <-> L-Alanine + 3-Methyl-2-oxobutanoate  (cytosol)
   Genes: XCC3503

4. acetyl-CoA:3-methyl-2-oxobutanoate C-acetyltransferase (thioester-hydrolysing, carboxymethyl-forming), EC 2.3.3.13, 4.1.3.12
   H2O + Acetyl-CoA + 3-Methyl-2-oxobutanoate -> CoA + H+ + 2-Isopropylmalate  (cytosol)
   Genes: XCC3327

5. 2-Isopropylmalate hydro-lyase, EC 4.2.1.33
   2-Isopropylmalate <-> H2O + 2-Isopropylmaleate  (cytosol)
   Genes: XCC3330 or XCC3331 or (XCC3331 and XCC3330)

6. 3-Isopropylmalate hydro-lyase, EC 4.2.1.33
   3-Isopropylmalate <-> H2O + 2-Isopropylmaleate  (cytosol)
   Genes: XCC3330 or XCC3331 or (XCC3331 and XCC3330)

7. 3-Isopropylmalate:NAD+ oxidoreductase, EC 1.1.1.85
   NAD + 3-Isopropylmalate <-> NADH + H+ + 2-isopropyl-3-oxosuccinate  (cytosol)
   Genes: XCC3328

8. L-Isoleucine:NAD+ oxidoreductase(deaminating), EC 1.4.1.9
   H2O + NAD + L-Isoleucine <-> NADH + NH3 + H+ + 3MOP  (cytosol)
   Genes: XCC1299

9. (R)-2,3-Dihydroxy-3-methylpentanoate hydro-lyase, EC 4.2.1.9
   2,3-Dihydroxy-3-methylvalerate -> H2O + 3MOP  (cytosol)
   Genes: XCC0345

10. (R)-2,3-Dihydroxy-3-methylbutanoate:NADP+ oxidoreductase (isomerizing), EC 1.1.1.86
   NADP + 2,3-Dihydroxy-isovalerate <-> NADPH + H+ + 2-Oxo-3-hydroxyisovalerate  (cytosol)
   Genes: XCC3323

Subsystem: Valine, leucine and isoleucine biosynthesis